One subsystem of KBase model GCF_000011965.2, a genome-scale metabolic model of Ruegeria pomeroyi DSS-3: 47 reactions and 70 genes.
The model file names no subsystems; reactions are grouped by the subsystem or pathway that their identifiers have in BiGG, VMH, KEGG or MetaCyc, so a group may be only a fragment of its pathway.

- H+ [extracellular space] + Fumarate [extracellular space] ⇌ H+ [cytosol] + Fumarate [cytosol]. Transport of dicarboxylates, extracellular (EC 2.A.56.-.-), encoded by SPO_RS12910 and SPO_RS20650 and SPO_RS12360 and SPO_RS07465 and SPO_RS11965 and SPO_RS09020 and SPO_RS13330 and SPO_RS05820 and SPO_RS13055 and SPO_RS13220 and SPO_RS02985 and SPO_RS21080 and SPO_RS21535 and SPO_RS21730 and SPO_RS21160 and SPO_RS08760 and SPO_RS21240 and SPO_RS21025 and SPO_RS09230.
- Succinate [extracellular space] + H+ [extracellular space] ⇌ Succinate [cytosol] + H+ [cytosol]. Transport of succinate, extracellular (EC 2.A.56.-.-), encoded by SPO_RS12910 and SPO_RS20650 and SPO_RS07465 and SPO_RS12360 and SPO_RS09230 and SPO_RS09020 and SPO_RS13330 and SPO_RS13055 and SPO_RS05820 and SPO_RS13220 and SPO_RS02985 and SPO_RS21080 and SPO_RS21535 and SPO_RS21730 and SPO_RS08760 and SPO_RS21240 and SPO_RS21160 and SPO_RS21025 and SPO_RS11965.
- H2O [cytosol] + ATP [cytosol] + Pb [cytosol] → ADP [cytosol] + Phosphate [cytosol] + H+ [cytosol] + Pb [extracellular space]. Lead (Pb+2) ABC transporter, encoded by SPO_RS21685 and SPO_RS04005.
- H2O [cytosol] + ATP [cytosol] + L-alanylglycine [extracellular space] → ADP [cytosol] + Phosphate [cytosol] + H+ [cytosol] + L-alanylglycine [cytosol]. oligopeptide-transporting ATPase (EC 3.6.3.23, 3.A.1.5.-), encoded by (SPO_RS14380 and SPO_RS03545 and SPO_RS03355 and SPO_RS19175 and SPO_RS12940) or (SPO_RS08365 and SPO_RS03555 and SPO_RS03345 and SPO_RS14305) or (SPO_RS19170 and SPO_RS03350 and SPO_RS07870 and SPO_RS14385 and SPO_RS03550) or (SPO_RS19155 and SPO_RS12955 and SPO_RS06140 and SPO_RS07855) or (SPO_RS08375 and SPO_RS03335).
- H2O [cytosol] + ATP [cytosol] + ala-L-Thr-L [extracellular space] → ADP [cytosol] + Phosphate [cytosol] + H+ [cytosol] + ala-L-Thr-L [cytosol]. Dipeptide transport via ABC system (ala-thr) (EC 3.A.1.5.-), encoded by (SPO_RS14380 and SPO_RS03545 and SPO_RS03355 and SPO_RS19175 and SPO_RS12940) or (SPO_RS08365 and SPO_RS03555 and SPO_RS14305 and SPO_RS03345) or (SPO_RS19170 and SPO_RS03350 and SPO_RS07870 and SPO_RS14385 and SPO_RS03550) or (SPO_RS07855 and SPO_RS12955 and SPO_RS06140 and SPO_RS19155) or (SPO_RS08375 and SPO_RS03335).
- PPi [cytosol] + H+ [cytosol] → PPi [extracellular space] + H+ [extracellular space]. phosphate ABC transporter permease protein, encoded by SPO_RS04860.
- H2O [cytosol] + ATP [cytosol] + ala-L-glu-L [extracellular space] → ADP [cytosol] + Phosphate [cytosol] + H+ [cytosol] + ala-L-glu-L [cytosol]. Dipeptide transport via ABC system (ala-glu) (EC 3.A.1.5.-), encoded by (SPO_RS14380 and SPO_RS03545 and SPO_RS03355 and SPO_RS19175 and SPO_RS12940) or (SPO_RS08365 and SPO_RS03555 and SPO_RS14305 and SPO_RS03345) or (SPO_RS19170 and SPO_RS03350 and SPO_RS07870 and SPO_RS14385 and SPO_RS03550) or (SPO_RS19155 and SPO_RS12955 and SPO_RS06140 and SPO_RS07855) or (SPO_RS08375 and SPO_RS03335).
- H2O [cytosol] + ATP [cytosol] + Cys-Gly [extracellular space] → ADP [cytosol] + Phosphate [cytosol] + H+ [cytosol] + Cys-Gly [cytosol]. oligopeptide-transporting ATPase (EC 3.6.3.23, 3.A.1.5.-), encoded by (SPO_RS14380 and SPO_RS03545 and SPO_RS03355 and SPO_RS19175 and SPO_RS12940) or (SPO_RS08365 and SPO_RS03555 and SPO_RS03345 and SPO_RS14305) or (SPO_RS19170 and SPO_RS03350 and SPO_RS07870 and SPO_RS14385 and SPO_RS03550) or (SPO_RS07855 and SPO_RS12955 and SPO_RS06140 and SPO_RS19155) or (SPO_RS08375 and SPO_RS03335).
- NH3 [extracellular space] ⇌ NH3 [cytosol]. Ammonia transport via diffusion, encoded by SPO_RS08030 and SPO_RS10615 and SPO_RS18895.
- H2O [cytosol] + ATP [cytosol] + Gly-Met [extracellular space] → ADP [cytosol] + Phosphate [cytosol] + H+ [cytosol] + Gly-Met [cytosol]. oligopeptide-transporting ATPase (EC 3.6.3.23, 3.A.1.5.-), encoded by (SPO_RS14380 and SPO_RS03545 and SPO_RS03355 and SPO_RS19175 and SPO_RS12940) or (SPO_RS08365 and SPO_RS03555 and SPO_RS03345 and SPO_RS14305) or (SPO_RS19170 and SPO_RS03350 and SPO_RS07870 and SPO_RS14385 and SPO_RS03550) or (SPO_RS07855 and SPO_RS12955 and SPO_RS06140 and SPO_RS19155) or (SPO_RS08375 and SPO_RS03335).
- 0.5 O2 [cytosol] + 2.5 H+ [cytosol] + Ubiquinol-8 [cytosol] → H2O [cytosol] + 2.5 H+ [extracellular space] + Ubiquinone-8 [cytosol]. cytochrome oxidase bo3 (ubiquinol-8: 2.5 protons), encoded by SPO_RS01820 or (SPO_RS01385 and SPO_RS01380).
- H2O [cytosol] + ATP [cytosol] + ala-L-asp-L [extracellular space] → ADP [cytosol] + Phosphate [cytosol] + H+ [cytosol] + ala-L-asp-L [cytosol]. oligopeptide-transporting ATPase (EC 3.6.3.23, 3.A.1.5.-), encoded by (SPO_RS14380 and SPO_RS03545 and SPO_RS03355 and SPO_RS19175 and SPO_RS12940) or (SPO_RS08365 and SPO_RS03555 and SPO_RS14305 and SPO_RS03345) or (SPO_RS19170 and SPO_RS03350 and SPO_RS07870 and SPO_RS14385 and SPO_RS03550) or (SPO_RS07855 and SPO_RS12955 and SPO_RS06140 and SPO_RS19155) or (SPO_RS08375 and SPO_RS03335).
- H2O [cytosol] + ATP [cytosol] + Gly-Phe [extracellular space] → ADP [cytosol] + Phosphate [cytosol] + H+ [cytosol] + Gly-Phe [cytosol]. Gly-Phe ABC transporters (EC 3.A.1.5.-), encoded by (SPO_RS14380 and SPO_RS03545 and SPO_RS03355 and SPO_RS19175 and SPO_RS12940) or (SPO_RS08365 and SPO_RS03555 and SPO_RS14305 and SPO_RS03345) or (SPO_RS19170 and SPO_RS03350 and SPO_RS07870 and SPO_RS14385 and SPO_RS03550) or (SPO_RS19155 and SPO_RS12955 and SPO_RS06140 and SPO_RS07855) or (SPO_RS08375 and SPO_RS03335).
- L-Alanine [extracellular space] + H+ [extracellular space] ⇌ L-Alanine [cytosol] + H+ [cytosol]. L-alanine transport in via proton symport, encoded by SPO_RS12025.
- H2O [cytosol] + ATP [cytosol] + Gly-Cys [extracellular space] → ADP [cytosol] + Phosphate [cytosol] + H+ [cytosol] + Gly-Cys [cytosol]. Gly-Cys ABC transporters (EC 3.A.1.5.-), encoded by (SPO_RS14380 and SPO_RS03545 and SPO_RS03355 and SPO_RS19175 and SPO_RS12940) or (SPO_RS08365 and SPO_RS03555 and SPO_RS14305 and SPO_RS03345) or (SPO_RS19170 and SPO_RS03350 and SPO_RS07870 and SPO_RS14385 and SPO_RS03550) or (SPO_RS19155 and SPO_RS12955 and SPO_RS06140 and SPO_RS07855) or (SPO_RS08375 and SPO_RS03335).
- H2O [cytosol] + ATP [cytosol] + Gly-Gln [extracellular space] → ADP [cytosol] + Phosphate [cytosol] + H+ [cytosol] + Gly-Gln [cytosol]. oligopeptide-transporting ATPase (EC 3.6.3.23, 3.A.1.5.-), encoded by (SPO_RS14380 and SPO_RS03545 and SPO_RS03355 and SPO_RS19175 and SPO_RS12940) or (SPO_RS08365 and SPO_RS03555 and SPO_RS03345 and SPO_RS14305) or (SPO_RS19170 and SPO_RS03350 and SPO_RS07870 and SPO_RS14385 and SPO_RS03550) or (SPO_RS07855 and SPO_RS12955 and SPO_RS06140 and SPO_RS19155) or (SPO_RS08375 and SPO_RS03335).
- NH3 [extracellular space] + K+ [cytosol] ⇌ NH3 [cytosol] + K+ [extracellular space]. ammonium transport out via K+ antiport, encoded by SPO_RS07910.
- H+ [extracellular space] + D-Alanine [extracellular space] ⇌ H+ [cytosol] + D-Alanine [cytosol]. D-alanine transport via proton symport (EC 2.A.3.1.-), encoded by SPO_RS12025.
- H2O [cytosol] + ATP [cytosol] + Thyminose [extracellular space] → ADP [cytosol] + Phosphate [cytosol] + H+ [cytosol] + Thyminose [cytosol]. monosaccharide-transporting ATPase (EC 3.6.3.17), encoded by SPO_RS21120 and SPO_RS21125.
- Phosphate [cytosol] + H+ [cytosol] → Phosphate [extracellular space] + H+ [extracellular space]. Inorganic phosphate transporter (EC 2.A.20.-.-), encoded by SPO_RS04860.
- Zn2+ [cytosol] + H+ [extracellular space] + K+ [extracellular space] ⇌ Zn2+ [extracellular space] + H+ [cytosol] + K+ [cytosol]. ZN2t4, encoded by SPO_RS07080.
- H2O [cytosol] + ATP [cytosol] + Gly-Tyr [extracellular space] → ADP [cytosol] + Phosphate [cytosol] + H+ [cytosol] + Gly-Tyr [cytosol]. Gly-Try ABC transporters (EC 3.A.1.5.-), encoded by (SPO_RS14380 and SPO_RS03545 and SPO_RS03355 and SPO_RS19175 and SPO_RS12940) or (SPO_RS08365 and SPO_RS03555 and SPO_RS14305 and SPO_RS03345) or (SPO_RS19170 and SPO_RS03350 and SPO_RS07870 and SPO_RS14385 and SPO_RS03550) or (SPO_RS19155 and SPO_RS12955 and SPO_RS06140 and SPO_RS07855) or (SPO_RS08375 and SPO_RS03335).
- Co2+ [cytosol] ⇌ Co2+ [extracellular space]. cobalt transport in/out via permease (no H+), encoded by SPO_RS20925.
- Cl- [cytosol] ⇌ Cl- [extracellular space]. chlorideion transport out via diffusion, encoded by SPO_RS06130.
- H2O [cytosol] + ATP [cytosol] + Ala-Leu [extracellular space] → ADP [cytosol] + Phosphate [cytosol] + H+ [cytosol] + Ala-Leu [cytosol]. oligopeptide-transporting ATPase (EC 3.6.3.23, 3.A.1.5.-), encoded by (SPO_RS14380 and SPO_RS03545 and SPO_RS03355 and SPO_RS19175 and SPO_RS12940) or (SPO_RS08365 and SPO_RS03555 and SPO_RS03345 and SPO_RS14305) or (SPO_RS19170 and SPO_RS03350 and SPO_RS07870 and SPO_RS14385 and SPO_RS03550) or (SPO_RS07855 and SPO_RS12955 and SPO_RS06140 and SPO_RS19155) or (SPO_RS08375 and SPO_RS03335).
- H+ [extracellular space] + K+ [extracellular space] + Cd2+ [cytosol] ⇌ H+ [cytosol] + K+ [cytosol] + Cd2+ [extracellular space]. cadminum transport out via antiport, encoded by SPO_RS07080.
- H2O [cytosol] + ATP [cytosol] + gly-asp-L [extracellular space] → ADP [cytosol] + Phosphate [cytosol] + H+ [cytosol] + gly-asp-L [cytosol]. oligopeptide-transporting ATPase (EC 3.6.3.23), encoded by (SPO_RS14380 and SPO_RS03545 and SPO_RS03355 and SPO_RS19175 and SPO_RS12940) or (SPO_RS08365 and SPO_RS03555 and SPO_RS03345 and SPO_RS14305) or (SPO_RS19170 and SPO_RS03350 and SPO_RS07870 and SPO_RS14385 and SPO_RS03550) or (SPO_RS19155 and SPO_RS12955 and SPO_RS06140 and SPO_RS07855) or (SPO_RS08375 and SPO_RS03335).
- H+ [extracellular space] + Nitrate [extracellular space] ⇌ H+ [cytosol] + Nitrate [cytosol]. nitrate transport in via proton symport, encoded by SPO_RS17250.
- H2O [cytosol] + ATP [cytosol] + gly-pro-L [extracellular space] → ADP [cytosol] + Phosphate [cytosol] + H+ [cytosol] + gly-pro-L [cytosol]. Dipeptide transport via ABC system (gly-pro-L) (EC 3.A.1.5.-), encoded by (SPO_RS14380 and SPO_RS03545 and SPO_RS03355 and SPO_RS19175 and SPO_RS12940) or (SPO_RS08365 and SPO_RS03555 and SPO_RS14305 and SPO_RS03345) or (SPO_RS19170 and SPO_RS03350 and SPO_RS07870 and SPO_RS14385 and SPO_RS03550) or (SPO_RS19155 and SPO_RS12955 and SPO_RS06140 and SPO_RS07855) or (SPO_RS08375 and SPO_RS03335).
- Sulfate [extracellular space] + H+ [extracellular space] ⇌ Sulfate [cytosol] + H+ [cytosol]. sulfate transport in via proton symport (EC 2.A.53.-.-), encoded by SPO_RS09930 and SPO_RS15495.
- 0.5 O2 [cytosol] + 6 H+ [cytosol] + 2 Cytochrome c2+ [cytosol] ⇌ H2O [cytosol] + 4 H+ [extracellular space] + 2 Cytochrome c3+ [cytosol]. cytochrome-c oxidase (H+/e- = 2) (EC 1.9.3.1), encoded by SPO_RS07060 and SPO_RS15585 and SPO_RS03145 and SPO_RS15570.
- H2O [cytosol] + ATP [cytosol] + D-Ribose [cytosol] → ADP [cytosol] + Phosphate [cytosol] + H+ [cytosol] + D-Ribose [extracellular space]. D-ribose transport out via ABC system (EC 3.A.1.2.-), encoded by SPO_RS21120 and SPO_RS21125.
- H2O [cytosol] + ATP [cytosol] + Gly-Leu [extracellular space] → ADP [cytosol] + Phosphate [cytosol] + H+ [cytosol] + Gly-Leu [cytosol]. Gly-Leu ABC transporters (EC 3.A.1.5.-), encoded by (SPO_RS14380 and SPO_RS03545 and SPO_RS03355 and SPO_RS19175 and SPO_RS12940) or (SPO_RS08365 and SPO_RS03555 and SPO_RS03345 and SPO_RS14305) or (SPO_RS19170 and SPO_RS03350 and SPO_RS07870 and SPO_RS14385 and SPO_RS03550) or (SPO_RS07855 and SPO_RS12955 and SPO_RS06140 and SPO_RS19155) or (SPO_RS08375 and SPO_RS03335).
- H2O [cytosol] + ATP [cytosol] + BIOT [extracellular space] → ADP [cytosol] + Phosphate [cytosol] + H+ [cytosol] + BIOT [cytosol]. Biotin ABC transporter, encoded by SPO_RS16915 and SPO_RS11670.
- H2O [cytosol] + ATP [cytosol] + Mn2+ [extracellular space] → ADP [cytosol] + Phosphate [cytosol] + Mn2+ [cytosol] + H+ [cytosol]. ABC-type manganese permease complex (EC 3.6.3.35, 3.A.1.15.-, 7.2.2.c), encoded by SPO_RS17045 and SPO_RS17050 and SPO_RS17040 and SPO_RS17035.
- O2 [extracellular space] ⇌ O2 [cytosol]. O2 transport via diffusion, no gene assigned.
- H+ [extracellular space] + Choline [extracellular space] ⇌ H+ [cytosol] + Choline [cytosol]. choline transport via proton symport, encoded by SPO_RS16140.
- H2O [cytosol] + ATP [cytosol] + gly-glu-L [extracellular space] → ADP [cytosol] + Phosphate [cytosol] + H+ [cytosol] + gly-glu-L [cytosol]. Dipeptide transport via ABC system (gly-glu), encoded by (SPO_RS14380 and SPO_RS03545 and SPO_RS03355 and SPO_RS19175 and SPO_RS12940) or (SPO_RS08365 and SPO_RS03555 and SPO_RS03345 and SPO_RS14305) or (SPO_RS19170 and SPO_RS03350 and SPO_RS07870 and SPO_RS14385 and SPO_RS03550) or (SPO_RS19155 and SPO_RS12955 and SPO_RS06140 and SPO_RS07855) or (SPO_RS08375 and SPO_RS03335).
- H2O [cytosol] + ATP [cytosol] + Ala-Gln [extracellular space] → ADP [cytosol] + Phosphate [cytosol] + H+ [cytosol] + Ala-Gln [cytosol]. oligopeptide-transporting ATPase (EC 3.6.3.23, 3.A.1.5.-), encoded by (SPO_RS14380 and SPO_RS03545 and SPO_RS03355 and SPO_RS19175 and SPO_RS12940) or (SPO_RS08365 and SPO_RS03555 and SPO_RS03345 and SPO_RS14305) or (SPO_RS19170 and SPO_RS03350 and SPO_RS07870 and SPO_RS14385 and SPO_RS03550) or (SPO_RS19155 and SPO_RS12955 and SPO_RS06140 and SPO_RS07855) or (SPO_RS08375 and SPO_RS03335).
- H2O [cytosol] + ATP [cytosol] + met-L-ala-L [extracellular space] → ADP [cytosol] + Phosphate [cytosol] + H+ [cytosol] + met-L-ala-L [cytosol]. Dipeptide transport via ABC system (met-ala) (EC 3.A.1.5.-), encoded by (SPO_RS14380 and SPO_RS03545 and SPO_RS03355 and SPO_RS19175 and SPO_RS12940) or (SPO_RS08365 and SPO_RS03555 and SPO_RS03345 and SPO_RS14305) or (SPO_RS19170 and SPO_RS03350 and SPO_RS07870 and SPO_RS14385 and SPO_RS03550) or (SPO_RS07855 and SPO_RS12955 and SPO_RS06140 and SPO_RS19155) or (SPO_RS08375 and SPO_RS03335).
- H2O [cytosol] + ATP [cytosol] + gly-asn-L [extracellular space] → ADP [cytosol] + Phosphate [cytosol] + H+ [cytosol] + gly-asn-L [cytosol]. Dipeptide transport via ABC system (gly-asn) (EC 3.A.1.5.-), encoded by (SPO_RS14380 and SPO_RS03545 and SPO_RS03355 and SPO_RS19175 and SPO_RS12940) or (SPO_RS08365 and SPO_RS03555 and SPO_RS03345 and SPO_RS14305) or (SPO_RS19170 and SPO_RS03350 and SPO_RS07870 and SPO_RS14385 and SPO_RS03550) or (SPO_RS19155 and SPO_RS12955 and SPO_RS06140 and SPO_RS07855) or (SPO_RS08375 and SPO_RS03335).
- H2O [cytosol] + ATP [cytosol] + Ala-His [extracellular space] → ADP [cytosol] + Phosphate [cytosol] + H+ [cytosol] + Ala-His [cytosol]. oligopeptide-transporting ATPase (EC 3.6.3.23, 3.A.1.5.-), encoded by (SPO_RS14380 and SPO_RS03545 and SPO_RS03355 and SPO_RS19175 and SPO_RS12940) or (SPO_RS08365 and SPO_RS03555 and SPO_RS03345 and SPO_RS14305) or (SPO_RS19170 and SPO_RS03350 and SPO_RS07870 and SPO_RS14385 and SPO_RS03550) or (SPO_RS19155 and SPO_RS12955 and SPO_RS06140 and SPO_RS07855) or (SPO_RS08375 and SPO_RS03335).
- CO2 [extracellular space] ⇌ CO2 [cytosol]. CO2 transporter via diffusion, no gene assigned.
- H2O [cytosol] + ATP [cytosol] + Cu2+ [extracellular space] → ADP [cytosol] + Phosphate [cytosol] + Cu2+ [cytosol] + H+ [cytosol]. Copper transport via ABC system, encoded by SPO_RS21685 and SPO_RS17835 and SPO_RS04005.
- H2O [cytosol] + ATP [cytosol] + Cu2+ [cytosol] → ADP [cytosol] + Phosphate [cytosol] + Cu2+ [extracellular space] + H+ [cytosol]. Copper-transporting ATPase (EC 3.6.3.-, 3.6.3.4, 3.A.3.-.-), encoded by SPO_RS21685 and SPO_RS17835 and SPO_RS04005.
- H2O [cytosol] + ATP [cytosol] + Mg [extracellular space] → ADP [cytosol] + Phosphate [cytosol] + H+ [cytosol] + Mg [cytosol]. Mg2+-importing ATPase (EC 3.6.3.2, 7.2.2.m), no gene assigned.
- Mg [cytosol] ⇌ Mg [extracellular space]. magnesium transport in/out via permease (no H+) (EC 1.A.35.-.-), encoded by SPO_RS20925.

Genes: SPO_RS12910, SPO_RS20650, SPO_RS12360, SPO_RS07465, SPO_RS11965, SPO_RS09020, SPO_RS13330, SPO_RS05820, SPO_RS13055, SPO_RS13220, SPO_RS02985, SPO_RS21080, SPO_RS21535, SPO_RS21730, SPO_RS21160, SPO_RS08760, SPO_RS21240, SPO_RS21025, SPO_RS09230, SPO_RS21685, SPO_RS04005, SPO_RS14380, SPO_RS03545, SPO_RS03355, SPO_RS19175, SPO_RS12940, SPO_RS08365, SPO_RS03555, SPO_RS03345, SPO_RS14305, SPO_RS19170, SPO_RS03350, SPO_RS07870, SPO_RS14385, SPO_RS03550, SPO_RS19155, SPO_RS12955, SPO_RS06140, SPO_RS07855, SPO_RS08375, SPO_RS03335, SPO_RS04860, SPO_RS17835, SPO_RS08030, SPO_RS10615, SPO_RS18895, SPO_RS01820, SPO_RS01385, SPO_RS01380, SPO_RS12025, SPO_RS07910, SPO_RS21120, SPO_RS21125, SPO_RS07080, SPO_RS20925, SPO_RS06130, SPO_RS17250, SPO_RS09930, SPO_RS15495, SPO_RS07060, SPO_RS15585, SPO_RS03145, SPO_RS15570, SPO_RS16915, SPO_RS11670, SPO_RS17045, SPO_RS17050, SPO_RS17040, SPO_RS17035, SPO_RS16140

Subsystem: Transport